439334.678 (emmamglass/ProbioticsAndWomensHealth): Styrene degradation
Organism: Mycobacterium avium subsp. hominissuis
3 reactions and 9 genes.
The model file names no subsystems; reactions are grouped by the subsystem or pathway that their identifiers have in BiGG, VMH, KEGG or MetaCyc, so a group may be only a fragment of its pathway.
Identifiers like lagg:B0E33_10030 are KEGG genes, often of other species, which seem to stand in for this genome's matching genes.

1. Acrylamidase (rxn38278_c), EC 3.5.1.4
   Acrylamide + H2O → Acrylate + NH3  (cytosol)
   Genes: lagg:B0E33_10030 or mav:MAV_1414 or mpa:MAP_2954c or mao:MAP4_3284 or mpa:MAP_2143

2. rxn03799 (rxn03799_c), EC 2.8.3.12
   Acetyl-CoA + Acrylate ⇌ Acetate + Acrylyl-CoA  (cytosol)
   Genes: mao:MAP4_3352 or sini:GT972_08450

3. 2-Hydroxy-6-oxoocta-2,4,7-trienoate formylhydrolase (rxn03663_c), EC 3.7.1.9
   2-Hydroxy-6-oxoocta-2,4,7-trienoate + H2O → Oxopent-4-enoate + H+ + Acrylate  (cytosol)
   Genes: mid:MIP_01280 or pmes:FX988_02538

Genes: lagg:B0E33_10030, mav:MAV_1414, mpa:MAP_2954c, mao:MAP4_3284, mpa:MAP_2143, mid:MIP_01280, pmes:FX988_02538, mao:MAP4_3352, sini:GT972_08450